# Bacterial secretion system - Wolbachia endosymbiont of Drosophila mauritiana
KEGG pathway wdm03070
Organism: Wolbachia endosymbiont of Drosophila mauritiana (Prokaryotes > Bacteria > Alphaproteobacteria > Wolbachia)
Projected from a reference pathway through KEGG orthologs, so not all of it need apply to this organism.
Class: Environmental Information Processing > Membrane transport

[Genes]
EJB00_05160: hypothetical protein [K12340]
EJB00_04340: secretion system protein [K02453]
secD (EJB00_04265): protein translocase subunit SecD [K03072]
secF (EJB00_03840): protein translocase subunit SecF [K03074]
secE (EJB00_04920): preprotein translocase subunit SecE [K03073]
secG (EJB00_01885): preprotein translocase subunit SecG [K03075]
secY (EJB00_01655): preprotein translocase subunit SecY [K03076]
yajC (EJB00_01915): preprotein translocase subunit YajC [K03210]
yidC (EJB00_03830): membrane protein insertase YidC [K03217]
secA (EJB00_03130): preprotein translocase subunit SecA [K03070; EC 7.4.2.8]
ftsY (EJB00_02380): signal recognition particle-docking protein FtsY [K03110]
secB (EJB00_01175): protein-export chaperone SecB [K03071]
EJB00_00870: signal recognition particle protein [K03106; EC 3.6.5.4]
tatA (EJB00_03600): twin-arginine translocase TatA/TatE family subunit [K03116]
tatC (EJB00_02830): twin-arginine translocase subunit TatC [K03118]
EJB00_05135: type IV secretion system protein VirB3 [K03198]
virB9 (EJB00_00765): P-type conjugative transfer protein VirB9 [K03204]
virB9 (EJB00_02335): P-type conjugative transfer protein VirB9 [K03204]
EJB00_05110: type IV secretion system protein [K03201]
EJB00_05115: conjugal transfer protein TrbL [K03201]
EJB00_05120: type IV secretion system protein [K03201]
EJB00_05125: conjugal transfer protein TraH [K03201]
EJB00_04020: conjugal transfer protein TraJ [K03203]
EJB00_02330: type IV secretion system protein [K03203]
EJB00_02340: TrbI/VirB10 family protein [K03195]
EJB00_05130: VirB4 family type IV secretion/conjugal transfer ATPase [K03199; EC 7.4.2.8]
EJB00_05295: type VI secretion protein [K03199; EC 7.4.2.8]
virB11 (EJB00_02345): P-type DNA transfer ATPase VirB11 [K03196; EC 7.4.2.8]
EJB00_02350: type IV secretion system protein VirD4 [K03205; EC 7.4.2.8]
